Cardiolipin Biosynthesis CL(20:3(11Z,14Z,17Z)/16:1(9Z)/20:3(11Z,14Z,17Z)/16:0) (SMP0688634)

Organism: Rattus norvegicus
Category: Metabolite Pathway / Metabolic
Propagated by homology from SMP0236297

Summary
Cardiolipin (CL) is an important component of the inner mitochondrial membrane where it constitutes about 20% of the total lipid composition. It is essential for the optimal function of numerous enzymes that are involved in mitochondrial energy metabolism (Wikipedia). Cardiolipin biosynthesis occurs mainly in the mitochondria, but there also exists an alternative synthesis route for CDP-diacylglycerol that takes place in the endoplasmic reticulum. This second route may supplement this pathway. All membrane-localized enzymes are coloured dark green in the image. First, dihydroxyacetone phosphate (or glycerone phosphate) from glycolysis is used by the cytosolic enzyme glycerol-3-phosphate dehydrogenase [NAD(+)] to synthesize sn-glycerol 3-phosphate. Second, the mitochondrial outer membrane enzyme glycerol-3-phosphate acyltransferase esterifies an acyl-group to the sn-1 position of sn-glycerol 3-phosphate to form 1-acyl-sn-glycerol 3-phosphate (lysophosphatidic acid or LPA). Third, the enzyme 1-acyl-sn-glycerol-3-phosphate acyltransferase converts LPA into phosphatidic acid (PA or 1,2-diacyl-sn-glycerol 3-phosphate) by esterifying an acyl-group to the sn-2 position of the glycerol backbone. PA is then transferred to the inner mitochondrial membrane to continue cardiolipin synthesis. Fourth, magnesium-dependent phosphatidate cytidylyltransferase catalyzes the conversion of PA into CDP-diacylglycerol. Fifth, CDP-diacylglycerol--glycerol-3-phosphate 3-phosphatidyltransferase synthesizes phosphatidylglycerophosphate (PGP). Sixth, phosphatidylglycerophosphatase and protein-tyrosine phosphatase dephosphorylates PGP to form phosphatidylglycerol (PG). Last, cardiolipin synthase catalyzes the synthesis of cardiolipin by transferring a phosphatidyl group from a second CDP-diacylglycerol to PG. It requires a divalent metal cation cofactor.

References
PMID 15057822, PMID 22673903, PMID 15489334, PMID 15632090